One subsystem of Path2Models BMID000000141905, a genome-scale metabolic model of Halorhodospira halophila (strain DSM 244 / SL1): 29 reactions and 41 genes.
The model assigns no subsystems; reactions are grouped by the KEGG pathway of their KEGG reaction, so a group may be only a fragment of its pathway. Arrows are two-way because the pipeline did not curate directions.

- H2O + D-glyceraldehyde 3-phosphate + L-tryptophan zwitterion <=> L-serine + (1S,2R)-1-C-(indol-3-yl)glycerol 3-phosphate(2-) in the intracellular. L-serine hydro-lyase [adding 1-C-(indol-3-yl)glycerol 3-phosphate; L-tryptophan and glyceraldehyde-3-phosphate-forming] (EC 4.2.1.20), encoded by Hhal_1642 or Hhal_1803 or Hhal_1804 or MetaCyc_GI3I_1683_MONOMER or MetaCyc_GI3I_1849_MONOMER or MetaCyc_GI3I_1850_MONOMER.
- indole + D-glyceraldehyde 3-phosphate <=> (1S,2R)-1-C-(indol-3-yl)glycerol 3-phosphate(2-) in the intracellular. (1S,2R)-1-C-(indol-3-yl)glycerol 3-phosphate D-glyceraldehyde-3-phosphate-lyase (EC 4.1.2.8, 4.2.1.20), encoded by Hhal_1803 or MetaCyc_GI3I_1683_MONOMER or MetaCyc_GI3I_1849_MONOMER or MetaCyc_GI3I_1850_MONOMER.
- H(+) + 1-(2-carboxylatophenylamino)-1-deoxy-D-ribulose 5-phosphate(3-) <=> CO(2) + H2O + (1S,2R)-1-C-(indol-3-yl)glycerol 3-phosphate(2-) in the intracellular. 1-(2-Carboxyphenylamino)-1-deoxy-D-ribulose-5-phosphate carboxy-lyase(cyclizing) (EC 4.1.1.48), encoded by Hhal_2079 or MetaCyc_GI3I_2129_MONOMER.
- H(+) + prephenate <=> CO(2) + H2O + keto-phenylpyruvate in the intracellular. prephenate hydro-lyase (decarboxylating; phenylpyruvate-forming) (EC 1.3.1.12, 4.2.1.51, 4.2.1.91), encoded by Hhal_0568.
- H(+) + L-arogenate(1-) <=> CO(2) + H2O + L-phenylalanine in the intracellular. L-arogenate hydro-lyase (decarboxylating; L-phenylalanine-forming) (EC 4.2.1.51, 4.2.1.91), encoded by Hhal_0568.
- prephenate + NAD(+) <=> NADH(2-) + CO(2) + 3-(4-hydroxyphenyl)pyruvate in the intracellular. Prephenate:NAD+ oxidoreductase(decarboxylating) (EC 1.3.1.12, 1.3.1.43, 1.3.1.52), encoded by Hhal_0566 or MetaCyc_GI3I_577_MONOMER.
- 2-oxoglutarate + L-tyrosine zwitterion <=> 3-(4-hydroxyphenyl)pyruvate + L-glutamate in the intracellular. L-tyrosine:2-oxoglutarate aminotransferase (EC 2.6.1.1, 2.6.1.5, 2.6.1.57, 2.6.1.9), encoded by Hhal_0543 or Hhal_0567 or Hhal_2111.
- CO(2) + 3-(4-hydroxyphenyl)pyruvate + NADPH <=> NADP(+) + prephenate in the intracellular. Prephenate:NADP+ oxidoreductase(decarboxylating) (EC 1.3.1.13, 1.3.1.43), encoded by Hhal_0566.
- H(+) + NADPH + 3-Dehydroshikimate <=> NADP(+) + shikimate in the intracellular. Shikimate:NADP+ 3-oxidoreductase (EC 1.1.1.25, 1.1.1.282), encoded by Hhal_1054 or MetaCyc_GI3I_1088_MONOMER.
- H(+) + 3-phosphoshikimate + ADP <=> ATP + shikimate in the intracellular. ATP:shikimate 3-phosphotransferase (EC 2.7.1.71), encoded by Hhal_2258 or MetaCyc_GI3I_2311_MONOMER.
- 3-Dehydroshikimate + pyrroloquinoline quinol(3-) <=> pyrroloquinoline quinone + shikimate in the intracellular. Shikimate:pyrroloquinoline-quinone 3-oxidoreductase (EC 1.1.5.8, 1.1.99.25), encoded by Hhal_1054.
- H(+) + NADH(2-) + 3-Dehydroshikimate <=> shikimate + NAD(+) in the intracellular. shikimate:NAD+ 3-oxidoreductase (EC 1.1.1.-, 1.1.1.25, 1.1.1.282), encoded by Hhal_1054.
- H2O + NAD(+) + L-phenylalanine <=> H(+) + NADH(2-) + NH4(+) + keto-phenylpyruvate in the intracellular. L-phenylalanine:NAD+ oxidoreductase (deaminating) (EC 1.4.1.20, 1.4.1.9), encoded by Hhal_0543 or Hhal_0567 or Hhal_2111.
- H(+) + anthranilate + H2O + pyruvate <=> NH4(+) + chorismate(2-) in the intracellular. chorismate pyruvate-lyase (amino-accepting; anthranilate-forming) (EC 4.1.3.27), encoded by Hhal_2081 or Hhal_2082.
- chorismate(2-) + phosphate <=> 5-O-(1-carboxylatovinyl)-3-phosphonatoshikimate in the intracellular. 5-O-(1-Carboxyvinyl)-3-phosphoshikimate phosphate-lyase (chorismate-forming) (EC 4.2.3.5), encoded by Hhal_1814 or MetaCyc_GI3I_1860_MONOMER.
- 3-phosphoshikimate + phosphoenolpyruvate <=> 5-O-(1-carboxylatovinyl)-3-phosphonatoshikimate + phosphate in the intracellular. Phosphoenolpyruvate:3-phosphoshikimate 5-O-(1-carboxyvinyl)-transferase (EC 2.5.1.19), encoded by Hhal_0565 or MetaCyc_GI3I_782_MONOMER or MetaCyc_GI3I_576_MONOMER.
- H(+) + anthranilate + pyruvate + L-glutamate <=> chorismate(2-) + L-glutamine zwitterion in the intracellular. Chorismate pyruvate-lyase (amino-accepting) (EC 4.1.3.27), encoded by Hhal_2081 or Hhal_2082 or MetaCyc_GI3I_998_MONOMER or MetaCyc_GI3I_2131_MONOMER or MetaCyc_GI3I_2132_MONOMER.
- chorismate(2-) <=> prephenate in the intracellular. Chorismate pyruvatemutase (EC 5.4.99.5), encoded by Hhal_0568 or MetaCyc_GI3I_579_MONOMER.
- H2O + dioxygen + L-phenylalanine <=> NH4(+) + keto-phenylpyruvate + hydrogen peroxide in the intracellular. L-Phenylalanine:oxygen oxidoreductase (deaminating) (EC 1.4.3.2), encoded by Hhal_0543 or Hhal_0567 or Hhal_2111.
- H(+) + H2O + dioxygen + L-tyrosine zwitterion <=> H(+) + NH4(+) + 3-(4-hydroxyphenyl)pyruvate + hydrogen peroxide in the intracellular. L-Tyrosine:oxygen oxidoreductase (deaminating) (EC 1.4.3.2), encoded by Hhal_0543 or Hhal_0567 or Hhal_2111.
- pyruvate + L-tyrosine zwitterion <=> 3-(4-hydroxyphenyl)pyruvate + L-alanine zwitterion in the intracellular. L-tyrosine:pyruvate aminotransferase (EC 2.6.1.58), encoded by Hhal_0543 or Hhal_0567 or Hhal_2111.
- pyruvate + L-phenylalanine <=> keto-phenylpyruvate + L-alanine zwitterion in the intracellular. L-phenylalanine:pyruvate aminotransferase (EC 2.6.1.58), encoded by Hhal_0543 or Hhal_0567 or Hhal_2111.
- 2-oxoglutarate + L-phenylalanine <=> keto-phenylpyruvate + L-glutamate in the intracellular. L-Phenylalanine:2-oxoglutarate aminotransferase (EC 2.6.1.1, 2.6.1.24, 2.6.1.42, 2.6.1.5, 2.6.1.57, 2.6.1.58, 2.6.1.60, 2.6.1.7, 2.6.1.9), encoded by Hhal_0567 or Hhal_2111 or Hhal_0543.
- H2O + L-tryptophan zwitterion <=> indole + L-serine in the intracellular. L-serine hydro-lyase (adding indole; L-tryptophan-forming) (EC 4.2.1.122, 4.2.1.20), encoded by Hhal_1642 or Hhal_1804 or Hhal_1803 or MetaCyc_GI3I_1683_MONOMER or MetaCyc_GI3I_1849_MONOMER or MetaCyc_GI3I_1850_MONOMER.
- H2O + D-erythrose 4-phosphate(2-) + phosphoenolpyruvate <=> 7-phospho-2-dehydro-3-deoxy-D-arabino-heptonate + phosphate in the intracellular. Phosphoenolpyruvate:D-erythrose-4-phosphate C-(1-carboxyvinyl)transferase (phosphate hydrolysing, 2-carboxy-2-oxoethyl-forming) (EC 2.5.1.54, 4.1.2.15), encoded by Hhal_0996 or MetaCyc_GI3I_1030_MONOMER.
- (-)-3-dehydroquinate + phosphate <=> 7-phospho-2-dehydro-3-deoxy-D-arabino-heptonate in the intracellular. 2-Dehydro-3-deoxy-D-arabino-heptonate 7-phosphate phosphate-lyase (cyclyzing) (EC 4.2.3.4, 4.6.1.3), encoded by Hhal_2257 or MetaCyc_GI3I_2310_MONOMER.
- anthranilate + 5-phosphoribosyl diphosphate <=> diphosphate(3-) + N-(5-phosphonato-beta-D-ribosyl)anthranilate in the intracellular. N-(5-Phospho-D-ribosyl)anthranilate:pyrophosphate phosphoribosyl-transferase (EC 2.4.2.18), encoded by Hhal_0086 or Hhal_2080 or MetaCyc_GI3I_88_MONOMER or MetaCyc_GI3I_2130_MONOMER.
- N-(5-phosphonato-beta-D-ribosyl)anthranilate <=> 1-(2-carboxylatophenylamino)-1-deoxy-D-ribulose 5-phosphate(3-) in the intracellular. N-(5-Phospho-beta-D-ribosyl)anthranilate ketol-isomerase (EC 5.3.1.24), encoded by Hhal_1805 or MetaCyc_GI3I_1851_MONOMER.
- H2O + 3-Dehydroshikimate <=> (-)-3-dehydroquinate in the intracellular. 3-Dehydroquinate hydro-lyase (EC 4.2.1.10), encoded by Hhal_2337 or MetaCyc_GI3I_2390_MONOMER.

Subsystem: Phenylalanine, tyrosine and tryptophan biosynthesis